# Toluene degradation - Actinoplanes sp. NBRC 14428
KEGG pathway actr00623
Organism: Actinoplanes sp. NBRC 14428 (Prokaryotes > Bacteria > Actinomycetota > Actinoplanes)
Genes are placed on KEGG's reference pathway by orthology. The organism may not use every step.
Class: Metabolism > Xenobiotics biodegradation and metabolism

[Reactions]
  3-Chloro-2-methyldienelactone => 3-Chloro-2-methylmaleylacetate. 3-Chloro-2-methyldienelactone + H2O <=> 3-Chloro-2-methylmaleylacetate (R09220, EC 3.1.1.45). Catalysed by carboxymethylenebutenolidase: Asp14428_49970.
  2-Chloro-5-methyl-cis-dienelactone => 2-Chloro-5-methylmaleylacetate. 2-Chloro-5-methyl-cis-dienelactone + H2O <=> 2-Chloro-5-methylmaleylacetate (R09222, EC 3.1.1.45). Catalysed by carboxymethylenebutenolidase: Asp14428_49970.
